AGORA2 Escherichia coli P0304777 7: Sulfur metabolism
Organism: Escherichia coli P0304777 7
8 reactions and 10 genes.

1. Adenosine phosphosulfate reductase (Menaquinol) (APSRmq), EC 1.8.4.8
   Menaquinol 8 + Phosphoadenosine phosphosulfate => 2 H+ + Menaquinone 8 + adenosine 3,5-bismonophosphate(4-) + Sulfite  (cytosol)
   Genes: 1116168.3.2945_12.peg

2. sulfite reductase (NADPH2) (SULRi), EC 1.8.1.2
   5 H+ + 3 NADPH + Sulfite => 3 H2O + Hydrogen sulfide + 3 NADP+  (cytosol)
   Genes: 1116168.3.2946_14.peg or 1116168.3.2947_15.peg

3. Thiosulfate Sulfurtransferase (THSFST), EC 2.8.1.1
   hydrogen cyanide + thiosulfate(2-) <=> H+ + Sulfite + thiocyanate  (cytosol)
   Genes: ECP03047777_RS06720

4. Sulfate adenyltransferase (SADT2), EC 2.7.7.4
   ATP + GTP + H2O + sulfate => 5-adenylyl sulfate(2-) + GDP + phosphate + Diphosphate  (cytosol)
   Genes: ECP03047777_RS09970 and ECP03047777_RS09965

5. Taurine dioxygenase (TAUDO), EC 1.14.11.17
   2-Oxoglutarate + O2 + Taurine => Aminoacetaldehyde + CO2 + H+ + Sulfite + Succinate  (cytosol)
   Genes: ECP03047777_RS21980

6. FMN-dependent monooxygenase taurine (TFMO2)
   Reduced FMN + O2 + Taurine => Aminoacetaldehyde + FMN + H2O + H+ + Sulfite  (cytosol)
   Genes: ECP03047777_RS18940

7. AMP,sulfite:thioredoxin-disulfide oxidoreductase(adenosine-5-phosphosulfate-forming) (PAAMOR), EC 1.8.4.10
   H2O + Phosphoadenosine phosphosulfate + Reduced thioredoxin => AMP + 2 H+ + phosphate + Sulfite + Oxidized thioredoxin  (cytosol)
   Genes: ECP03047777_RS09920 and unknown gene

8. Thioredoxin reductase (EC 1.8.1.9) (TRDRr)
   H+ + NADPH + Oxidized thioredoxin <=> NADP+ + Reduced thioredoxin  (cytosol)
   Genes: ECP03047777_RS19175

Genes: 1116168.3.2945_12.peg, ECP03047777_RS09920, ECP03047777_RS09970, ECP03047777_RS09965, 1116168.3.2946_14.peg, 1116168.3.2947_15.peg, ECP03047777_RS21980, ECP03047777_RS18940, ECP03047777_RS06720, ECP03047777_RS19175